# Lysine degradation - Acinetobacter sp. A1-4-2
KEGG pathway acaz00310
Organism: Acinetobacter sp. A1-4-2 (Prokaryotes > Bacteria > other Gammaproteobacteria > Acinetobacter)
The steps and any description are KEGG's general ones. This genome's genes are matched to them by orthology.
Only part of this genome's gene assignments is listed here.
Class: Metabolism > Amino acid metabolism

[Reactions]
* Crotonoyl-CoA => (S)-3-Hydroxybutanoyl-CoA. (S)-3-Hydroxybutanoyl-CoA <=> Crotonoyl-CoA + H2O (R03026, EC 4.2.1.17). Catalysed by 3-hydroxyacyl-CoA dehydrogenase / enoyl-CoA hydratase / 3-hydroxybutyryl-CoA epimerase / enoyl-CoA isomerase: fadB (ABJ384_01060).
* (S)-3-Hydroxybutanoyl-CoA <=> Acetoacetyl-CoA. (S)-3-Hydroxybutanoyl-CoA + NAD+ <=> Acetoacetyl-CoA + NADH + H+ (R01975, EC 1.1.1.35). Catalysed by 3-hydroxyacyl-CoA dehydrogenase / enoyl-CoA hydratase / 3-hydroxybutyryl-CoA epimerase / enoyl-CoA isomerase: fadB.
* Acetoacetyl-CoA => Acetyl-CoA. 2 Acetyl-CoA <=> CoA + Acetoacetyl-CoA (R00238, EC 2.3.1.9). Catalysed by acetyl-CoA C-acetyltransferase: ABJ384_07405.
* [Dihydrolipoyllysine-residue succinyltransferase] S-glutaryldihydrolipoyllysine => Glutaryl-CoA. Glutaryl-CoA + Enzyme N6-(dihydrolipoyl)lysine <=> CoA + [Dihydrolipoyllysine-residue succinyltransferase] S-glutaryldihydrolipoyllysine (R02571, EC 2.3.1.61). Catalysed by 2-oxoglutarate dehydrogenase E2 component (dihydrolipoamide succinyltransferase): odhB (ABJ384_10765).
